Reactions with no subsystem in Ruegeria pomeroyi (part 1 of 3)
Subsystem of Silicibacter_pomeroyi_DSS-3_SEED_model (yw595/SEED), a genome-scale metabolic model of Ruegeria pomeroyi. It holds 526 reactions and 312 genes.

1. succinate dehyrdogenase (rxn10126)
   FADH2 + Ubiquinone-8 -> FAD + Ubiquinol-8  (cytosol)
   Genes: (peg.1242) or (peg.1243 and peg.1244) or (peg.1243 and peg.1244 and peg.1245)

2. PIt8 (rxn05313), EC 2.A.58.-.-
   Phosphate [extracellular] + 3 Na+_Na [extracellular] <-> Phosphate [cytosol] + 3 Na+_Na [cytosol]
   Genes: peg.1052

3. GLUt4i (rxn05298)
   L-Glutamate [extracellular] + Na+_Na [extracellular] <-> L-Glutamate [cytosol] + Na+_Na [cytosol]
   Genes: peg.1768

4. (5-Glutamyl)-peptide:amino-acid 5-glutamyltransferase (rxn02792), EC 2.3.2.2
   L-Glutamate + H+ + L-3-Cyanoalanine -> H2O + CO2 + gamma-Glutamyl-3-aminopropiononitrile  (cytosol)
   Genes: (peg.1310) or (peg.3305) or (peg.798)

5. aminopeptidase (rxn12634)
   H2O + gly-glu-L <-> L-Glutamate + Glycine  (cytosol)
   Genes: (peg.2842) or (peg.3601) or (peg.4165) or (peg.4210)

6. 4-Aminobutanoate:2-oxoglutarate aminotransferase (rxn01204), EC 2.6.1.19
   2-Oxoglutarate + GABA <-> L-Glutamate + 4-Oxobutanoate  (cytosol)
   Genes: (peg.1555) or (peg.227)

7. glutathione hydralase (periplasmic) (rxn00350), EC 2.3.2.2
   H2O + GSH <-> L-Glutamate + Cys-Gly  (cytosol)
   Genes: (peg.1310) or (peg.3305) or (peg.798)

8. (5-Glutamyl)-peptide:amino-acid 5-glutamyltransferase (rxn02791), EC 2.3.2.2
   L-Glutamate + L-3-Cyanoalanine <-> H2O + gamma-Glutamyl-beta-cyanoalanine  (cytosol)
   Genes: (peg.1310) or (peg.3305) or (peg.798)

9. aminopeptidase (rxn12640)
   H2O + ala-L-glu-L <-> L-Glutamate + L-Alanine  (cytosol)
   Genes: (peg.2842) or (peg.3601) or (peg.4165) or (peg.4210)

10. 4-Hydroxy-L-glutamate:2-oxoglutarate aminotransferase (rxn02339), EC 2.6.1.23
   2-Oxoglutarate + 4-Hydroxy-L-glutamate <-> L-Glutamate + 4-Hydroxy-2-oxoglutarate  (cytosol)
   Genes: (peg.1677) or (peg.3650)

11. 10-Formyltetrahydrofolate:L-glutamate ligase (ADP-forming) (rxn01210), EC 6.3.2.12
   ATP + L-Glutamate + 10-Formyltetrahydrofolate -> ADP + Phosphate + H+ + 10-Formyl-THF-L-glutamate  (cytosol)
   Genes: peg.3905

12. Biomass (bio00199)
   34.7965 H2O + 40.1701 ATP + 0.00427866 NAD + 0.00427866 NADP + 0.00427866 CoA + 0.00427866 FAD + 0.00427866 Pyridoxal phosphate + 0.00427866 S-Adenosyl-L-methionine + 0.256013 L-Glutamate + 0.00427866 Heme + 0.00427866 Mn2+ + 0.595803 Glycine + 0.00427866 Zn2+ + 0.500058 L-Alanine + 0.209101 GTP + 0.333546 L-Lysine + 0.234679 L-Aspartate + 0.00427866 GSH + 0.00427866 Sulfate + 0.288275 L-Arginine + 0.129877 CTP + 0.256013 L-Glutamine + 0.209702 L-Serine + 0.00427866 TPP + 0.00427866 Cu2+ + 0.149341 L-Methionine + 0.140267 UTP + 0.00427866 Ca2+ + 0.0551573 L-Tryptophan + 0.180562 L-Phenylalanine + 0.134251 L-Tyrosine + 0.0889802 L-Cysteine + 0.00427866 Tetrahydrofolate + 0.00427866 Cl- + 0.438657 L-Leucine + 0.00844049 dATP + 0.00427866 Putrescine + 0.0926226 L-Histidine + 0.215426 L-Proline + 0.234679 L-Asparagine + 0.00427866 Co2+ + 0.411598 L-Valine + 0.246647 L-Threonine + 0.00427866 Calomide + 0.00427866 10-Formyltetrahydrofolate + 0.00427866 K+ + 0.00427866 Riboflavin + 0.0150508 dGTP + 0.00427866 Mg_Mg + 0.00427866 Spermidine + 0.282551 L-Isoleucine + 0.00427866 5-Methyltetrahydrofolate + 0.0150508 dCTP + 0.00844049 TTP + 0.0290879 Bactoprenyl diphosphate + 0.00427866 Fe2+ + 0.00427866 fe3 + 0.00427866 ACP + 0.0290879 core oligosaccharide lipid A + 0.010648 phosphatidylethanolamine dioctadecanoyl + 0.010648 Phosphatidylglycerol dioctadecanoyl + 0.00427866 Ubiquinone-8 + 0.0290879 Peptidoglycan polymer (n subunits) + 0.010648 Diisoheptadecanoylphosphatidylethanolamine + 0.010648 Dianteisoheptadecanoylphosphatidylethanolamine + 0.010648 Diisoheptadecanoylphosphatidylglycerol + 0.010648 Dianteisoheptadecanoylphosphatidylglycerol + 0.010648 Stearoylcardiolipin (B. subtilis) + 0.010648 Isoheptadecanoylcardiolipin (B. subtilis) + 0.010648 Anteisoheptadecanoylcardiolipin (B. subtilis) + Protein biosynthesis + DNA replication + RNA transcription -> 40 ADP + 39.9957 Phosphate + 0.6024 PPi + 40 H+ + 0.00427866 Dimethylbenzimidazole + 0.00427866 Cobinamide + Biomass + 0.00427866 apo-ACP + 0.0290879 Peptidoglycan polymer (n-1 subunits)  (cytosol)
   Genes: UNIVERSAL

13. Peptidoglycan subunit synthesis (rxn10199)
   Undecaprenyl-diphospho-N-acetylmuramoyl--N-acetylglucosamine-L-ala-D-glu-meso-2-6-diaminopimeloyl-D-ala-D-ala + Peptidoglycan polymer (n-1 subunits) <-> Bactoprenyl diphosphate + Peptidoglycan polymer (n subunits)  (cytosol)
   Genes: (peg.4173) or (peg.954)

14. aminopeptidase (rxn12636)
   H2O + H+ + met-L-ala-L <-> L-Alanine + L-Methionine  (cytosol)
   Genes: (peg.2842) or (peg.3601) or (peg.4165) or (peg.4210)

15. aminopeptidase (rxn12644)
   H2O + ala-L-Thr-L <-> L-Alanine + L-Threonine  (cytosol)
   Genes: (peg.2842) or (peg.3601) or (peg.4165) or (peg.4210)

16. aminopeptidase (rxn12643), EC 3.4.13.18
   H2O + Ala-Leu <-> L-Alanine + L-Leucine  (cytosol)
   Genes: (peg.2842) or (peg.3601) or (peg.4165) or (peg.4210)

17. aminopeptidase (rxn12642), EC 3.4.13.18
   H2O + Ala-His <-> L-Alanine + L-Histidine  (cytosol)
   Genes: (peg.2842) or (peg.3601) or (peg.4165) or (peg.4210)

18. aminopeptidase (rxn12639), EC 3.4.13.18
   H2O + Ala-Gln <-> L-Alanine + L-Glutamine  (cytosol)
   Genes: (peg.2842) or (peg.3601) or (peg.4165) or (peg.4210)

19. aminopeptidase (rxn12641), EC 3.4.13.18
   H2O + L-alanylglycine <-> Glycine + L-Alanine  (cytosol)
   Genes: (peg.2842) or (peg.3601) or (peg.4165) or (peg.4210)

20. Gly-Try aminopeptidase (rxn12847), EC 3.4.11.2
   H2O + Gly-Tyr <-> Glycine + L-Tyrosine  (cytosol)
   Genes: (peg.2842) or (peg.3601) or (peg.4165) or (peg.4210)

21. Gly-Phe aminopeptidase (rxn12846), EC 3.4.11.2
   H2O + Gly-Phe <-> Glycine + L-Phenylalanine  (cytosol)
   Genes: (peg.2842) or (peg.3601) or (peg.4165) or (peg.4210)

22. aminopeptidase (rxn12637), EC 3.4.13.18
   H2O + gly-asp-L <-> Glycine + L-Aspartate  (cytosol)
   Genes: (peg.2842) or (peg.3601) or (peg.4165) or (peg.4210)

23. aldehyde dehydrogenase (aminoacetaldehyde, NAD) (rxn05735)
   H2O + NAD + Aminoacetaldehyde <-> NADH + Glycine + 2 H+  (cytosol)
   Genes: (peg.153) or (peg.272) or (peg.3077) or (peg.3357) or (peg.362)

24. Gly-Leu aminopeptidase (rxn12845), EC 3.4.11.2
   H2O + Gly-Leu <-> Glycine + L-Leucine  (cytosol)
   Genes: (peg.2842) or (peg.3601) or (peg.4165) or (peg.4210)

25. aminopeptidase (rxn12635), EC 3.4.13.18
   H2O + Gly-Met <-> Glycine + L-Methionine  (cytosol)
   Genes: (peg.2842) or (peg.3601) or (peg.4165) or (peg.4210)

26. Gly-Cys aminopeptidase (rxn12844), EC 3.4.11.2
   H2O + Gly-Cys <-> Glycine + L-Cysteine  (cytosol)
   Genes: (peg.2842) or (peg.3601) or (peg.4165) or (peg.4210)

27. membrane alanyl aminopeptidase (rxn00650), EC 3.4.11.2
   H2O + Cys-Gly <-> Glycine + L-Cysteine  (cytosol)
   Genes: (peg.2842) or (peg.3601) or (peg.4165) or (peg.4210)

28. aminopeptidase (rxn12646), EC 3.4.13.18
   H2O + Gly-Gln <-> Glycine + L-Glutamine  (cytosol)
   Genes: (peg.2842) or (peg.3601) or (peg.4165) or (peg.4210)

29. aminopeptidase (rxn12645)
   H2O + gly-asn-L <-> Glycine + L-Asparagine  (cytosol)
   Genes: (peg.2842) or (peg.3601) or (peg.4165) or (peg.4210)

30. Aminoacetic acid:oxygen oxidoreductase (deaminating) (rxn00269), EC 1.4.3.3
   H2O + O2 + Glycine -> NH3 + H2O2 + Glyoxalate  (cytosol)
   Genes: peg.479

31. aldehyde dehydrogenase (glyoxylate, NAD) (rxn05734)
   H2O + NAD + Glyoxalate <-> NADH + 2 H+ + Oxalate  (cytosol)
   Genes: (peg.153) or (peg.272) or (peg.3077) or (peg.3357) or (peg.362)

32. Glycolate oxidase (rxn08655)
   Glycolate + Ubiquinone-8 <-> Glyoxalate + Ubiquinol-8  (cytosol)
   Genes: peg.3320 and peg.3321 and peg.3322

33. Carbon-dioxide:L-glutamine amido-ligase (ADP-forming, (rxn00414), EC 6.3.5.5
   H2O + 2 ATP + L-Glutamine + H2CO3 -> 2 ADP + Phosphate + L-Glutamate + H+ + Carbamoylphosphate  (cytosol)
   Genes: peg.1343 and peg.1788

34. Carbamoyl-phosphate:L-aspartate carbamoyltransferase (rxn01018), EC 2.1.3.2
   L-Aspartate + Carbamoylphosphate -> Phosphate + 2 H+ + N-Carbamoyl-L-aspartate  (cytosol)
   Genes: peg.1147

35. (S)-Dihydroorotate amidohydrolase (rxn01465), EC 3.5.2.3
   H2O + S-Dihydroorotate <-> H+ + N-Carbamoyl-L-aspartate  (cytosol)
   Genes: (peg.1144) or (peg.3121)

36. rxn05144
   L-Glutamine + Glyceraldehyde3-phosphate + D-Ribulose5-phosphate -> 3 H2O + Phosphate + Pyridoxal phosphate + L-Glutamate + 2 H+  (cytosol)
   Genes: GAPFILLING

37. thiazole phosphate synthesis (rxn09310)
   ATP + L-Tyrosine + L-Cysteine + 1-deoxy-D-xylulose5-phosphate -> H2O + CO2 + PPi + AMP + L-Alanine + 4-Methyl-5--2-phosphoethyl-thiazole + 4-Hydroxy-benzylalcohol  (cytosol)
   Genes: (peg.2535 and peg.480 and peg.481) or (peg.3551 and peg.480 and peg.481)

38. aminopeptidase (rxn12633), EC 3.4.13.18
   H2O + ala-L-asp-L <-> L-Alanine + L-Aspartate  (cytosol)
   Genes: (peg.2842) or (peg.3601) or (peg.4165) or (peg.4210)

39. UDP-N-acetylmuramate:L-alanine ligase (ADP-forming) (rxn02286), EC 6.3.2.8
   ATP + L-Alanine + UDP-MurNAc -> ADP + Phosphate + H+ + UDP-N-acetylmuramoyl-L-alanine  (cytosol)
   Genes: peg.1611

40. UDP-N-acetylmuramoyl-L-alanine:D-glutamate ligase(ADP-forming) (rxn02008), EC 6.3.2.9
   ATP + D-Glutamate + UDP-N-acetylmuramoyl-L-alanine -> ADP + Phosphate + H+ + UDP-N-acetylmuramoyl-L-alanyl-D-glutamate  (cytosol)
   Genes: peg.1602

41. L-Aspartic acid:oxygen oxidoreductase (deaminating) (rxn00262), EC 1.4.3.2
   H2O + O2 + L-Aspartate -> NH3 + H2O2 + Oxaloacetate  (cytosol)
   Genes: peg.3676

42. L-methionine:oxidized-thioredoxin S-oxidoreductase (rxn06077), EC 1.8.4.13
   H2O + L-Methionine + trdox <-> L-Methionine S-oxide + trdrd  (cytosol)
   Genes: peg.4188

43. hydrogen peroxide reductase (thioredoxin) (rxn09296), EC 1.11.1.-
   H2O2 + trdrd -> 2 H2O + trdox  (cytosol)
   Genes: peg.3960

44. 2'-Deoxycytidine diphosphate:oxidized-thioredoxin 2'-oxidoreductase (rxn06076), EC 1.17.4.1
   CDP + trdrd -> H2O + dCDP + trdox  (cytosol)
   Genes: GAPFILLING

45. Succinate-semialdehyde:NADP+ oxidoreductase (rxn00509), EC 1.2.1.16, 1.2.1.79
   H2O + NADP + 4-Oxobutanoate <-> NADPH + Succinate + 2 H+  (cytosol)
   Genes: (peg.1556) or (peg.228) or (peg.3192)

46. fumarate reductase (rxn08527), EC 1.3.99.1
   Fumarate + Menaquinol 8 <-> Succinate + Menaquinone 8  (cytosol)
   Genes: (peg.1242 and peg.1243 and peg.1244) or (peg.1243 and peg.1244) or (peg.1243 and peg.1244 and peg.1245)

47. succinate transporter in/out via proton symport (rxn05654), EC 2.A.56.-.-
   Succinate [extracellular] + H+ [extracellular] <-> Succinate [cytosol] + H+ [cytosol]
   Genes: (peg.1205) or (peg.135) or (peg.1566) or (peg.1875) or (peg.191) or (peg.202) or (peg.2130) or (peg.2179) or (peg.218) or (peg.2220) or (peg.233) or (peg.2670) or (peg.269) or (peg.2739) or (peg.2920) or (peg.2947) or (peg.30) or (peg.3075) or (peg.3096)

48. fumarate reductase (rxn08528), EC 1.3.99.1
   Fumarate + 2-Demethylmenaquinol 8 <-> Succinate + 2-Demethylmenaquinone 8  (cytosol)
   Genes: (peg.1242 and peg.1243 and peg.1244) or (peg.1243 and peg.1244) or (peg.1243 and peg.1244 and peg.1245)

49. succinate dehydrogenase (irreversible) (rxn09272), EC 1.3.99.1
   Succinate + Ubiquinone-8 <-> Fumarate + Ubiquinol-8  (cytosol)
   Genes: (peg.1242 and peg.1243 and peg.1244) or (peg.1243 and peg.1244) or (peg.1243 and peg.1244 and peg.1245)

50. fumarate transport in/out via proton symport (rxn05561), EC 2.A.56.-.-
   H+ [extracellular] + Fumarate [extracellular] <-> H+ [cytosol] + Fumarate [cytosol]
   Genes: (peg.1205) or (peg.135) or (peg.1566) or (peg.1875) or (peg.191) or (peg.202) or (peg.2130) or (peg.2179) or (peg.218) or (peg.2220) or (peg.233) or (peg.2670) or (peg.269) or (peg.2739) or (peg.2920) or (peg.2947) or (peg.30) or (peg.3075) or (peg.3096)

51. glycerol-3-phosphate dehydrogenase (demethylmenaquinone-8) (rxn08558), EC 1.1.5.3, 1.1.99.5
   Glycerol-3-phosphate + 2-Demethylmenaquinone 8 -> Glycerone-phosphate + 2-Demethylmenaquinol 8  (cytosol)
   Genes: peg.636

52. Dimethyl sulfoxide reductase (Demethylmenaquinol 8) (rxn08356)
   DMSO + 2-Demethylmenaquinol 8 <-> H2O + Methyl sulfide + 2-Demethylmenaquinone 8  (cytosol)
   Genes: peg.4008 and peg.4007 and peg.4006

53. Dimethyl sulfoxide reductase (Menaquinol 8) (rxn08354)
   DMSO + Menaquinol 8 <-> H2O + Methyl sulfide + Menaquinone 8  (cytosol)
   Genes: peg.4008 and peg.4007 and peg.4006

54. L-Lactate dehydrogenase (menaquinone) (rxn08793), EC 1.1.2.3
   L-Lactate + Menaquinone 8 -> Pyruvate + Menaquinol 8  (cytosol)
   Genes: (peg.1212) or (peg.1587) or (peg.716)

55. D-Amino acid dehydrogenase (rxn08291), EC 1.4.99.1
   H2O + FAD + D-Alanine <-> NH3 + Pyruvate + FADH2  (cytosol)
   Genes: (peg.36) or (peg.4115)

56. L-Lactate dehydrogenase (ubiquinone) (rxn08792), EC 1.1.2.3
   L-Lactate + Ubiquinone-8 <-> Pyruvate + Ubiquinol-8  (cytosol)
   Genes: (peg.1212) or (peg.1587) or (peg.716)

57. cytochrome oxidase bd (menaquinol-8: 2 protons) (rxn10806)
   0.5 O2 [cytosol] + 2 H+ [cytosol] + Menaquinol 8 [cytosol] -> H2O [cytosol] + 2 H+ [extracellular] + Menaquinone 8 [cytosol]
   Genes: (peg.1132 and peg.1133) or (peg.1242)

58. Glycolate oxidase (rxn08656)
   Glycolate + Menaquinone 8 -> Glyoxalate + Menaquinol 8  (cytosol)
   Genes: peg.3320 and peg.3321 and peg.3322

59. Trimethylamine N-oxide reductase (menaquinol 8) (rxn09313)
   H+ + (CH3)3NO + Menaquinol 8 <-> H2O + (CH3)3N + Menaquinone 8  (cytosol)
   Genes: peg.4008 and peg.4007 and peg.4006

60. Trimethylamine N-oxide reductase (demethylmenaquinol 8) (rxn09315)
   H+ + (CH3)3NO + 2-Demethylmenaquinol 8 <-> H2O + (CH3)3N + 2-Demethylmenaquinone 8  (cytosol)
   Genes: peg.4008 and peg.4007 and peg.4006

61. Glycolate oxidase (rxn08657)
   Glycolate + 2-Demethylmenaquinone 8 -> Glyoxalate + 2-Demethylmenaquinol 8  (cytosol)
   Genes: peg.3320 and peg.3321 and peg.3322

62. S-adenosylmethione:2-demethylmenaquinone methyltransferase (rxn10094)
   S-Adenosyl-L-methionine + 2-Demethylmenaquinone 8 -> S-Adenosyl-homocysteine + H+ + Menaquinone 8  (cytosol)
   Genes: (peg.3339) or (peg.964)

63. 3-demethylubiquinone-9 3-o-methyltransferase (rxn11946), EC 2.1.1.64
   S-Adenosyl-L-methionine + 2-Octaprenyl-3-methyl-5-hydroxy-6-methoxy-1,4-benzoquinone <-> S-Adenosyl-homocysteine + Ubiquinone-8  (cytosol)
   Genes: peg.460

64. glycerol-3-phosphate dehydrogenase (menaquinone-8) (rxn08557), EC 1.1.99.5
   Glycerol-3-phosphate + Menaquinone 8 -> Glycerone-phosphate + Menaquinol 8  (cytosol)
   Genes: peg.636

65. dihydroorotic acid (menaquinone-8) (rxn08336), EC 1.3.3.1
   S-Dihydroorotate + Menaquinone 8 -> Orotate + Menaquinol 8  (cytosol)
   Genes: peg.2973

66. Orotidine-5'-phosphate:pyrophosphate phosphoribosyltransferase (rxn01362), EC 2.4.2.10
   PRPP + Orotate -> PPi + Orotidylic acid  (cytosol)
   Genes: peg.3122

67. Orotidine-5'-phosphate carboxy-lyase (rxn00710), EC 4.1.1.23
   H+ + Orotidylic acid -> CO2 + UMP  (cytosol)
   Genes: peg.3750

68. ATP:nucleoside-phosphate phosphotransferase (rxn00119), EC 2.7.4.4
   ATP + UMP <-> ADP + UDP  (cytosol)
   Genes: peg.2070

69. UDPMurAc(oyl-L-Ala-D-gamma-Glu-L-Lys-D-Ala-D-Ala):undecaprenyl- (rxn03903), EC 2.7.8.13
   Undecaprenylphosphate + UDPMurAc(oyl-L-Ala-D-gamma-Glu-L-Lys-D-Ala-D-Ala) <-> UMP + MurAc(oyl-L-Ala-D-gamma-Glu-L-Lys-D-Ala-D-Ala)-diphospho- undecaprenol  (cytosol)
   Genes: peg.1599

70. UDPMurAc(oyl-L-Ala-D-gamma-Glu-L-Lys-D-Ala-D-Ala):undecaprenyl- (rxn03904), EC 2.7.8.13
   Undecaprenylphosphate + UDP-N-acetylmuramoyl-L-alanyl-D-glutamyl-6-carboxy-L-lysyl-D-alanyl- D-alanine <-> UMP + Undecaprenyl-diphospho-N-acetylmuramoyl-L-alanyl-D-glutamyl-meso-2-6-diaminopimeloyl-D-alanyl-D-alanine  (cytosol)
   Genes: peg.1599

71. UDP-N-acetylglucosamine-N-acetylmuramyl-(pentapeptide)pyrophosphoryl-undecaprenol N-acetylglucosamine transferase (rxn03408), EC 2.4.1.227
   UDP-N-acetylglucosamine + Undecaprenyl-diphospho-N-acetylmuramoyl-L-alanyl-D-glutamyl-meso-2-6-diaminopimeloyl-D-alanyl-D-alanine <-> UDP + Undecaprenyl-diphospho-N-acetylmuramoyl--N-acetylglucosamine-L-ala-D-glu-meso-2-6-diaminopimeloyl-D-ala-D-ala  (cytosol)
   Genes: peg.1610

72. Undecaprenyl-diphospho-N-acetylmuramoyl-(N-acetylglucosamine)- (rxn03409), EC 6.3.1.2
   ATP + NH3 + Undecaprenyl-diphospho-N-acetylmuramoyl--N-acetylglucosamine-L-ala-D-glu-meso-2-6-diaminopimeloyl-D-ala-D-ala -> ADP + Phosphate + H+ + Undecaprenyl-diphospho-N-acetylmuramoyl-(N-acetylglucosamine)-L-alanyl-D-glutaminyl-meso-2,6-diaminopimeloyl-D-alanyl-D-alanine  (cytosol)
   Genes: (peg.1983) or (peg.2607)

73. UDP-N-acetylglucosamine-N-acetylmuramyl-(pentapeptide)pyrophosphoryl-undecaprenol N-acetylglucosamine transferase (rxn03933), EC 2.4.1.227
   UDP-N-acetylglucosamine + MurAc(oyl-L-Ala-D-gamma-Glu-L-Lys-D-Ala-D-Ala)-diphospho- undecaprenol <-> UDP + Undecaprenyl-diphospho-N-acetylmuramoyl-(N-acetylglucosamine)-L-alanyl-gamma-D-glutamyl-L-lysyl-D-alanyl-D-alanine  (cytosol)
   Genes: peg.1610

74. Undecaprenyl-diphospho-N-acetylmuramoyl-(N-acetylglucosamine)- (rxn03407), EC 6.3.1.2
   ATP + NH3 + Undecaprenyl-diphospho-N-acetylmuramoyl-(N-acetylglucosamine)-L-alanyl-gamma-D-glutamyl-L-lysyl-D-alanyl-D-alanine -> ADP + Phosphate + H+ + Undecaprenyl-diphospho-N-acetylmuramoyl-(N-acetylglucosamine)-L-alanyl-D-isoglutaminyl-L-lysyl-D-alanyl-D-alanine  (cytosol)
   Genes: (peg.1983) or (peg.2607)

75. Lysophospholipase L2 (2-acylglycerophosphoglycerol, n-C18:1) (rxn08851), EC 3.1.1.5
   H2O + 2-Acyl-sn-glycero-3-phosphoglycerol octadec-11-enoyl <-> H+ + Glycerophosphoglycerol + octadecenoate  (cytosol)
   Genes: peg.1824

76. Lysophospholipase L1 (2-acylglycerophosphoglycerol, n-C14:0) (periplasm) (rxn08811), EC 3.1.1.5
   H2O + 1-Acyl-sn-glycero-3-phosphoglycerol tetradecanoyl <-> H+ + Glycerophosphoglycerol + Myristic acid  (cytosol)
   Genes: peg.1824

77. Glycerophosphodiester phosphodiesterase (Glycerophosphoglycerol) (rxn08669), EC 3.1.4.46
   H2O + Glycerophosphoglycerol <-> Glycerol-3-phosphate + Glycerol  (cytosol)
   Genes: (peg.1079) or (peg.1161) or (peg.4179)

78. glycerol-3-phosphate acyltransferase (C14:1) (rxn08548), EC 2.3.1.15
   Glycerol-3-phosphate + Tetradecenoyl-ACP -> ACP + 1-tetradec-7-enoyl-sn-glycerol 3-phosphate  (cytosol)
   Genes: (peg.1143 and peg.2883) or (peg.1253)

79. 2-methylpropionyl-CoA:[acyl-carrier-protein] transferase (rxn05408), EC 2.3.1.0
   Isobutyryl-CoA + ACP <-> CoA + isobutyryl-ACP  (cytosol)
   Genes: peg.2589

80. 2-methylpropionyl-ACP:malonyl-[acyl-carrier-protein] C-acyltransferase (decarboxylating) (rxn05409), EC 2.3.1.0
   H+ + Malonyl-acyl-carrierprotein- + isobutyryl-ACP -> CO2 + ACP + 4-methyl-3-oxo-pentanoyl-ACP  (cytosol)
   Genes: peg.2584 and peg.2884

81. 2-methylbutanoyl-CoA:[acyl-carrier-protein] transferase (rxn05358), EC 2.3.1.0
   2-Methylbutyryl-CoA + ACP <-> CoA + 2-methylbutyryl-ACP  (cytosol)
   Genes: peg.2589

82. 4-methyl-3-oxo-hexanoyl-ACP:malonyl-[acyl-carrier-protein] C-acyltransferase (decarboxylating) (rxn05359), EC 2.3.1.0
   H+ + Malonyl-acyl-carrierprotein- + 2-methylbutyryl-ACP -> CO2 + ACP + 4-methyl-3-oxo-hexanoyl-ACP  (cytosol)
   Genes: peg.2584 and peg.2884

83. 3-methylbutanoyl-CoA:[acyl-carrier-protein] transferase (rxn05383), EC 2.3.1.0
   Isovaleryl-CoA + ACP <-> CoA + isovaleryl-ACP  (cytosol)
   Genes: peg.2589

84. 3-methylbutanoyl-ACP:malonyl-[acyl-carrier-protein] C-acyltransferase (decarboxylating) (rxn05384), EC 2.3.1.0
   H+ + Malonyl-acyl-carrierprotein- + isovaleryl-ACP -> CO2 + ACP + 5-methyl-3-oxo-hexanoyl-ACP  (cytosol)
   Genes: peg.2584 and peg.2884

85. 14-methyl-pentadecanoyl-ACP:[acyl-carrier-protein] transferase (rxn05456), EC 2.3.1.0
   CoA + 14-methyl-pentadecanoyl-ACP <-> fa6coa + ACP  (cytosol)
   Genes: peg.2589

86. isohexadecanoyl-1-acylglycerol-3-phosphate O-acyltransferase (rxn10219), EC 2.3.1.51
   fa6coa + 1-isohexadecanoyl-sn-glycerol 3-phosphate -> CoA + 1,2-diisohexadecanoyl-sn-glycerol 3-phosphate  (cytosol)
   Genes: (peg.2503) or (peg.2840)

87. isohexadecanoyl-phosphatidate cytidylyltransferase (rxn10225), EC 2.7.7.41
   CTP + 1,2-diisohexadecanoyl-sn-glycerol 3-phosphate <-> PPi + CDP-1,2-diisohexadecanoylglycerol  (cytosol)
   Genes: peg.2074

88. isohexadecanoyl-CDPdiacylglycerol-serine O-phosphatidyltransferase (rxn10231), EC 2.7.8.8
   L-Serine + CDP-1,2-diisohexadecanoylglycerol -> CMP + H+ + Diisohexadecanoylphosphatidylserine  (cytosol)
   Genes: peg.95

89. isohexadecanoyl-phosphatidylserine decarboxylase (rxn10237), EC 4.1.1.65
   2 H+ + Diisohexadecanoylphosphatidylserine <-> CO2 + Diisohexadecanoylphosphatidylethanolamine  (cytosol)
   Genes: peg.94

90. isohexadecanoyl-glycerol-3-phosphate O-acyltransferase (rxn10210), EC 2.3.1.15
   Glycerol-3-phosphate + fa6coa -> CoA + 1-isohexadecanoyl-sn-glycerol 3-phosphate  (cytosol)
   Genes: (peg.1143 and peg.2883) or (peg.1253)

91. 12-methyl-tridecanoyl-ACP:[acyl-carrier-protein] transferase (rxn05455), EC 2.3.1.0
   CoA + 12-methyl-tridecanoyl-ACP <-> fa1coa + ACP  (cytosol)
   Genes: peg.2589

92. isotetradecanoyl-glycerol-3-phosphate O-acyltransferase (rxn10207), EC 2.3.1.15
   Glycerol-3-phosphate + fa1coa -> CoA + 1-isotetradecanoyl-sn-glycerol 3-phosphate  (cytosol)
   Genes: (peg.1143 and peg.2883) or (peg.1253)

93. isotetradecanoyl-1-acylglycerol-3-phosphate O-acyltransferase (rxn10216), EC 2.3.1.51
   fa1coa + 1-isotetradecanoyl-sn-glycerol 3-phosphate -> CoA + 1,2-diisotetradecanoyl-sn-glycerol 3-phosphate  (cytosol)
   Genes: (peg.2503) or (peg.2840)

94. isotetradecanoyl-phosphatidate cytidylyltransferase (rxn10222), EC 2.7.7.41
   CTP + 1,2-diisotetradecanoyl-sn-glycerol 3-phosphate <-> PPi + CDP-1,2-diisotetradecanoylglycerol  (cytosol)
   Genes: peg.2074

95. isotetradecanoyl-CDPdiacylglycerol-serine O-phosphatidyltransferase (rxn10228), EC 2.7.8.8
   L-Serine + CDP-1,2-diisotetradecanoylglycerol -> CMP + H+ + Diisotetradecanoylphosphatidylserine  (cytosol)
   Genes: peg.95

96. isotetradecanoyl-phosphatidylserine decarboxylase (rxn10234), EC 4.1.1.65
   2 H+ + Diisotetradecanoylphosphatidylserine <-> CO2 + Diisotetradecanoylphosphatidylethanolamine  (cytosol)
   Genes: peg.94

97. tetradecanoyl-ACP:[acyl-carrier-protein] transferase (rxn05457), EC 2.3.1.1
   CoA + Myristoyl-ACP <-> Myristoyl-CoA + ACP  (cytosol)
   Genes: peg.2589

98. myristoyl-glycerol-3-phosphate O-acyltransferase (rxn10203), EC 2.3.1.15
   Glycerol-3-phosphate + Myristoyl-CoA -> CoA + 1-tetradecanoyl-sn-glycerol 3-phosphate  (cytosol)
   Genes: (peg.1143 and peg.2883) or (peg.1253)

99. Lysophospholipase L1 (2-acylglycerophosphotidate, n-C14:0) (periplasm) (rxn08797), EC 3.1.1.5
   H2O + 1-tetradecanoyl-sn-glycerol 3-phosphate <-> H+ + Glycerol-3-phosphate + Myristic acid  (cytosol)
   Genes: peg.1824

100. glycerol-3-phosphate acyltransferase (C12:0) (rxn08546), EC 2.3.1.15
   Glycerol-3-phosphate + Dodecanoyl-ACP -> ACP + 1-dodecanoyl-sn-glycerol 3-phosphate  (cytosol)
   Genes: (peg.1143 and peg.2883) or (peg.1253)

101. hexadecanoyl-ACP:[acyl-carrier-protein] transferase (rxn05458), EC 2.3.1.2
   CoA + hexadecanoyl-acp <-> Palmitoyl-CoA + ACP  (cytosol)
   Genes: peg.2589

102. palmitoyl-glycerol-3-phosphate O-acyltransferase (rxn10202), EC 2.3.1.15
   Glycerol-3-phosphate + Palmitoyl-CoA -> CoA + 1-hexadecanoyl-sn-glycerol 3-phosphate  (cytosol)
   Genes: (peg.1143 and peg.2883) or (peg.1253)

103. Lysophospholipase L1 (2-acylglycerophosphotidate, n-C16:0) (periplasm) (rxn08799), EC 3.1.1.5
   H2O + 1-hexadecanoyl-sn-glycerol 3-phosphate <-> H+ + Glycerol-3-phosphate + Palmitate  (cytosol)
   Genes: peg.1824

104. Lysophospholipase L1 (2-acylglycerophosphotidate, n-C16:1) (periplasm) (rxn08800), EC 3.1.1.5
   H2O + 1-hexadec-9-enoyl-sn-glycerol 3-phosphate <-> H+ + Glycerol-3-phosphate + hexadecenoate  (cytosol)
   Genes: peg.1824

105. anteisopentadecanoyl-glycerol-3-phosphate O-acyltransferase (rxn10209), EC 2.3.1.15
   Glycerol-3-phosphate + fa4coa -> CoA + 1-anteisopentadecanoyl-sn-glycerol 3-phosphate  (cytosol)
   Genes: (peg.1143 and peg.2883) or (peg.1253)

106. anteisopentadecanoyl-1-acylglycerol-3-phosphate O-acyltransferase (rxn10218), EC 2.3.1.51
   fa4coa + 1-anteisopentadecanoyl-sn-glycerol 3-phosphate -> CoA + 1,2-dianteisopentadecanoyl-sn-glycerol 3-phosphate  (cytosol)
   Genes: (peg.2503) or (peg.2840)

107. anteisopentadecanoyl-phosphatidate cytidylyltransferase (rxn10224), EC 2.7.7.41
   CTP + 1,2-dianteisopentadecanoyl-sn-glycerol 3-phosphate <-> PPi + CDP-1,2-dianteisopentadecanoylglycerol  (cytosol)
   Genes: peg.2074

108. anteisopentadecanoyl-CDPdiacylglycerol-serine O-phosphatidyltransferase (rxn10230), EC 2.7.8.8
   L-Serine + CDP-1,2-dianteisopentadecanoylglycerol -> CMP + H+ + Dianteisopentadecanoylphosphatidylserine  (cytosol)
   Genes: peg.95

109. anteisopentadecanoyl-phosphatidylserine decarboxylase (rxn10236), EC 4.1.1.65
   2 H+ + Dianteisopentadecanoylphosphatidylserine <-> CO2 + Dianteisopentadecanoylphosphatidylethanolamine  (cytosol)
   Genes: peg.94

110. Lysophospholipase L2 (2-acylglycerophosphotidate, n-C18:1) (rxn08823), EC 3.1.1.5
   H2O + 2-octadec-11-enoyl-sn-glycerol 3-phosphate <-> H+ + Glycerol-3-phosphate + octadecenoate  (cytosol)
   Genes: peg.1824

111. Lysophospholipase L2 (2-acylglycerophosphotidate, n-C14:1) (rxn08819), EC 3.1.1.5
   H2O + 2-tetradec-7-enoyl-sn-glycerol 3-phosphate <-> H+ + Glycerol-3-phosphate + tetradecenoate  (cytosol)
   Genes: peg.1824

112. glycerol-3-phosphate acyltransferase (C18:0) (rxn08551), EC 2.3.1.15
   Glycerol-3-phosphate + Octadecanoyl-ACP -> ACP + 1-octadecanoyl-sn-glycerol 3-phosphate  (cytosol)
   Genes: (peg.1143 and peg.2883) or (peg.1253)

113. 13-methyl-tetra-decanoyl-ACP:[acyl-carrier-protein] transferase (rxn05453), EC 2.3.1.0
   CoA + 13-methyl-tetra-decanoyl-ACP <-> fa3coa + ACP  (cytosol)
   Genes: peg.2589

114. isopentadecanoyl-1-acylglycerol-3-phosphate O-acyltransferase (rxn10217), EC 2.3.1.51
   fa3coa + 1-isopentadecanoyl-sn-glycerol 3-phosphate -> CoA + 1,2-diisopentadecanoyl-sn-glycerol 3-phosphate  (cytosol)
   Genes: (peg.2503) or (peg.2840)

115. isopentadecanoyl-phosphatidate cytidylyltransferase (rxn10223), EC 2.7.7.41
   CTP + 1,2-diisopentadecanoyl-sn-glycerol 3-phosphate <-> PPi + CDP-1,2-diisopentadecanoylglycerol  (cytosol)
   Genes: peg.2074

116. isopentadecanoyl-CDPdiacylglycerol-serine O-phosphatidyltransferase (rxn10229), EC 2.7.8.8
   L-Serine + CDP-1,2-diisopentadecanoylglycerol -> CMP + H+ + Diisopentadecanoylphosphatidylserine  (cytosol)
   Genes: peg.95

117. isopentadecanoyl-phosphatidylserine decarboxylase (rxn10235), EC 4.1.1.65
   2 H+ + Diisopentadecanoylphosphatidylserine <-> CO2 + Diisopentadecanoylphosphatidylethanolamine  (cytosol)
   Genes: peg.94

118. isopentadecanoyl-glycerol-3-phosphate O-acyltransferase (rxn10208), EC 2.3.1.15
   Glycerol-3-phosphate + fa3coa -> CoA + 1-isopentadecanoyl-sn-glycerol 3-phosphate  (cytosol)
   Genes: (peg.1143 and peg.2883) or (peg.1253)

119. 14-methyl-hexa-decanoyl-ACP:[acyl-carrier-protein] transferase (rxn05452), EC 2.3.1.0
   CoA + 14-methyl-hexa-decanoyl-ACP <-> fa12coa + ACP  (cytosol)
   Genes: peg.2589

120. anteisoheptadecanoyl-1-acylglycerol-3-phosphate O-acyltransferase (rxn10215), EC 2.3.1.51
   fa12coa + 1-anteisoheptadecanoyl-sn-glycerol 3-phosphate -> CoA + 1,2-dianteisoheptadecanoyl-sn-glycerol 3-phosphate  (cytosol)
   Genes: (peg.2503) or (peg.2840)

121. anteisoheptadecanoyl-phosphatidate cytidylyltransferase (rxn10221), EC 2.7.7.41
   CTP + 1,2-dianteisoheptadecanoyl-sn-glycerol 3-phosphate <-> PPi + CDP-1,2-dianteisoheptadecanoylglycerol  (cytosol)
   Genes: peg.2074

122. anteisoheptadecanoyl-CDPdiacylglycerol-serine O-phosphatidyltransferase (rxn10227), EC 2.7.8.8
   L-Serine + CDP-1,2-dianteisoheptadecanoylglycerol -> CMP + H+ + Dianteisoheptadecanoylphosphatidylserine  (cytosol)
   Genes: peg.95

123. anteisoheptadecanoyl-phosphatidylserine decarboxylase (rxn10233), EC 4.1.1.65
   2 H+ + Dianteisoheptadecanoylphosphatidylserine <-> CO2 + Dianteisoheptadecanoylphosphatidylethanolamine  (cytosol)
   Genes: peg.94

124. anteisoheptadecanoyl-CDPdiacylglycerol:sn-glycerol-3-phosphate 3-phosphatidyltransferase (rxn10260), EC 2.7.8.5
   Glycerol-3-phosphate + CDP-1,2-dianteisoheptadecanoylglycerol <-> CMP + Dianteisoheptadecanoylphosphatidylglycerophosphate  (cytosol)
   Genes: INITIALGAPFILLING

125. anteisoheptadecanoyl-Phosphatidylglycerophosphate phosphohydrolase (rxn10266), EC 3.1.3.27
   H2O + Dianteisoheptadecanoylphosphatidylglycerophosphate -> Phosphate + H+ + Dianteisoheptadecanoylphosphatidylglycerol  (cytosol)
   Genes: peg.2357

126. anteisoheptadecanoyl-cardiolipin synthase (rxn10338)
   2 Dianteisoheptadecanoylphosphatidylglycerol <-> Glycerol + Anteisoheptadecanoylcardiolipin (B. subtilis)  (cytosol)
   Genes: peg.2749

127. isohexadecanoyl-cardiolipin synthase (rxn10342)
   2 Diisohexadecanoylphosphatidylglycerol <-> Glycerol + Isohexadecanoylcardiolipin (B. subtilis)  (cytosol)
   Genes: peg.2749

128. anteisopentadecanoyl-cardiolipin synthase (rxn10341)
   2 Dianteisopentadecanoylphosphatidylglycerol <-> Glycerol + Anteisopentadecanoylcardiolipin (B. subtilis)  (cytosol)
   Genes: peg.2749

129. isopentadecanoyl-cardiolipin synthase (rxn10340)
   2 Diisopentadecanoylphosphatidylglycerol <-> Glycerol + Isopentadecanoylcardiolipin (B. subtilis)  (cytosol)
   Genes: peg.2749

130. stearoyl-cardiolipin synthase (rxn10336)
   2 Phosphatidylglycerol dioctadecanoyl <-> Glycerol + Stearoylcardiolipin (B. subtilis)  (cytosol)
   Genes: peg.2749

131. isotetradecanoyl-cardiolipin synthase (rxn10339)
   2 Diisotetradecanoylphosphatidylglycerol <-> Glycerol + Isotetradecanoylcardiolipin (B. subtilis)  (cytosol)
   Genes: peg.2749

132. myristoyl-cardiolipin synthase (rxn10335)
   2 Phosphatidylglycerol ditetradecanoyl <-> Glycerol + Myristoylcardiolipin (B. subtilis)  (cytosol)
   Genes: peg.2749

133. palmitoyl-cardiolipin synthase (rxn10334)
   2 Phosphatidylglycerol dihexadecanoyl <-> Glycerol + Palmitoylcardiolipin (B. subtilis)  (cytosol)
   Genes: peg.2749

134. isoheptadecanoyl-cardiolipin synthase (rxn10337)
   2 Diisoheptadecanoylphosphatidylglycerol <-> Glycerol + Isoheptadecanoylcardiolipin (B. subtilis)  (cytosol)
   Genes: peg.2749

135. anteisoheptadecanoyl-glycerol-3-phosphate O-acyltransferase (rxn10206), EC 2.3.1.15
   Glycerol-3-phosphate + fa12coa -> CoA + 1-anteisoheptadecanoyl-sn-glycerol 3-phosphate  (cytosol)
   Genes: (peg.1143 and peg.2883) or (peg.1253)

136. 12-methyl-tetra-decanoyl-ACP:[acyl-carrier-protein] transferase (rxn05451), EC 2.3.1.0
   CoA + 12-methyl-tetra-decanoyl-ACP <-> fa4coa + ACP  (cytosol)
   Genes: peg.2589

137. 15-methyl-hexa-decanoyl-ACP:[acyl-carrier-protein] transferase (rxn05454), EC 2.3.1.0
   CoA + 15-methyl-hexa-decanoyl-ACP <-> fa11coa + ACP  (cytosol)
   Genes: peg.2589

138. isoheptadecanoyl-1-acylglycerol-3-phosphate O-acyltransferase (rxn10214), EC 2.3.1.51
   fa11coa + 1-isoheptadecanoyl-sn-glycerol 3-phosphate -> CoA + 1,2-diisoheptadecanoyl-sn-glycerol 3-phosphate  (cytosol)
   Genes: (peg.2503) or (peg.2840)

139. isoheptadecanoyl-phosphatidate cytidylyltransferase (rxn10220), EC 2.7.7.41
   CTP + 1,2-diisoheptadecanoyl-sn-glycerol 3-phosphate <-> PPi + CDP-1,2-diisoheptadecanoylglycerol  (cytosol)
   Genes: peg.2074

140. isoheptadecanoyl-CDPdiacylglycerol-serine O-phosphatidyltransferase (rxn10226), EC 2.7.8.8
   L-Serine + CDP-1,2-diisoheptadecanoylglycerol -> CMP + H+ + Diisoheptadecanoylphosphatidylserine  (cytosol)
   Genes: peg.95

141. isoheptadecanoyl-phosphatidylserine decarboxylase (rxn10232), EC 4.1.1.65
   2 H+ + Diisoheptadecanoylphosphatidylserine <-> CO2 + Diisoheptadecanoylphosphatidylethanolamine  (cytosol)
   Genes: peg.94

142. isoheptadecanoyl-CDPdiacylglycerol:sn-glycerol-3-phosphate 3-phosphatidyltransferase (rxn10259), EC 2.7.8.5
   Glycerol-3-phosphate + CDP-1,2-diisoheptadecanoylglycerol <-> CMP + Diisoheptadecanoylphosphatidylglycerophosphate  (cytosol)
   Genes: INITIALGAPFILLING

143. isoheptadecanoyl-Phosphatidylglycerophosphate phosphohydrolase (rxn10265), EC 3.1.3.27
   H2O + Diisoheptadecanoylphosphatidylglycerophosphate -> Phosphate + H+ + Diisoheptadecanoylphosphatidylglycerol  (cytosol)
   Genes: peg.2357

144. isoheptadecanoyl-glycerol-3-phosphate O-acyltransferase (rxn10205), EC 2.3.1.15
   Glycerol-3-phosphate + fa11coa -> CoA + 1-isoheptadecanoyl-sn-glycerol 3-phosphate  (cytosol)
   Genes: (peg.1143 and peg.2883) or (peg.1253)

145. stearyl-ACP:[acyl-carrier-protein] transferase (rxn05459), EC 2.3.1.3
   CoA + Octodecanoyl-ACP <-> strcoa + ACP  (cytosol)
   Genes: peg.2589

146. stearoyl-1-acylglycerol-3-phosphate O-acyltransferase (rxn10213), EC 2.3.1.51
   strcoa + 1-octadecanoyl-sn-glycerol 3-phosphate -> CoA + 1,2-dioctadecanoyl-sn-glycerol 3-phosphate  (cytosol)
   Genes: (peg.2503) or (peg.2840)

147. CDP-diacylglycerol synthetase (n-C18:0) (rxn08311), EC 2.7.7.41
   CTP + 1,2-dioctadecanoyl-sn-glycerol 3-phosphate <-> PPi + CDP-1,2-dioctadecanoylglycerol  (cytosol)
   Genes: peg.2074

148. Phosphatidylserine syntase (n-C18:0) (rxn09210), EC 2.7.8.8
   L-Serine + CDP-1,2-dioctadecanoylglycerol -> CMP + H+ + phosphatidylserine dioctadecanoyl  (cytosol)
   Genes: peg.95

149. Phosphatidylserine decarboxylase (n-C18:0) (rxn09202), EC 4.1.1.65
   2 H+ + phosphatidylserine dioctadecanoyl <-> CO2 + phosphatidylethanolamine dioctadecanoyl  (cytosol)
   Genes: peg.94

150. Phosphatidylglycerol synthase (n-C18:0) (rxn09113), EC 2.7.8.5
   Glycerol-3-phosphate + CDP-1,2-dioctadecanoylglycerol <-> CMP + Phosphatidylglycerophosphate dioctadecanoyl  (cytosol)
   Genes: GAPFILLING

151. phosphatidylglycerol phosphate phosphatase (n-C18:0) (rxn09106), EC 3.1.3.27
   H2O + Phosphatidylglycerophosphate dioctadecanoyl -> Phosphate + H+ + Phosphatidylglycerol dioctadecanoyl  (cytosol)
   Genes: peg.2357

152. stearoyl-glycerol-3-phosphate O-acyltransferase (rxn10204), EC 2.3.1.15
   Glycerol-3-phosphate + strcoa -> CoA + 1-octadecanoyl-sn-glycerol 3-phosphate  (cytosol)
   Genes: (peg.1143 and peg.2883) or (peg.1253)

153. 1-octadecanoyl-sn-glycerol 3-phosphate O-acyltransferase (n-C18:0) (rxn08088), EC 2.3.1.51
   Octadecanoyl-ACP + 1-octadecanoyl-sn-glycerol 3-phosphate -> ACP + 1,2-dioctadecanoyl-sn-glycerol 3-phosphate  (cytosol)
   Genes: (peg.2503) or (peg.2840)

154. Lysophospholipase L1 (2-acylglycerophosphotidate, n-C18:0) (periplasm) (rxn08801), EC 3.1.1.5
   H2O + 1-octadecanoyl-sn-glycerol 3-phosphate <-> H+ + Glycerol-3-phosphate + ocdca  (cytosol)
   Genes: peg.1824

155. glycerol-3-phosphate acyltransferase (C14:0) (rxn08547), EC 2.3.1.15
   Glycerol-3-phosphate + Myristoyl-ACP -> ACP + 1-tetradecanoyl-sn-glycerol 3-phosphate  (cytosol)
   Genes: (peg.1143 and peg.2883) or (peg.1253)

156. 1-tetradecanoyl-sn-glycerol 3-phosphate O-acyltransferase (n-C14:0) (rxn08084), EC 2.3.1.51
   Myristoyl-ACP + 1-tetradecanoyl-sn-glycerol 3-phosphate -> ACP + 1,2-ditetradecanoyl-sn-glycerol 3-phosphate  (cytosol)
   Genes: (peg.2503) or (peg.2840)

157. CDP-diacylglycerol synthetase (n-C14:0) (rxn08307), EC 2.7.7.41
   CTP + 1,2-ditetradecanoyl-sn-glycerol 3-phosphate <-> PPi + CDP-1,2-ditetradecanoylglycerol  (cytosol)
   Genes: peg.2074

158. Phosphatidylserine syntase (n-C14:0) (rxn09206), EC 2.7.8.8
   L-Serine + CDP-1,2-ditetradecanoylglycerol -> CMP + H+ + phosphatidylserine ditetradecanoyl  (cytosol)
   Genes: peg.95

159. Phosphatidylserine decarboxylase (n-C14:0) (rxn09198), EC 4.1.1.65
   2 H+ + phosphatidylserine ditetradecanoyl <-> CO2 + phosphatidylethanolamine ditetradecanoyl  (cytosol)
   Genes: peg.94

160. myristoyl-1-acylglycerol-3-phosphate O-acyltransferase (rxn10212), EC 2.3.1.51
   Myristoyl-CoA + 1-tetradecanoyl-sn-glycerol 3-phosphate -> CoA + 1,2-ditetradecanoyl-sn-glycerol 3-phosphate  (cytosol)
   Genes: (peg.2503) or (peg.2840)

161. Lysophospholipase L2 (2-acylglycerophosphotidate, n-C14:0) (rxn08818), EC 3.1.1.5
   H2O + 2-tetradecanoyl-sn-glycerol 3-phosphate <-> H+ + Glycerol-3-phosphate + Myristic acid  (cytosol)
   Genes: peg.1824

162. Lysophospholipase L2 (2-acylglycerophosphotidate, n-C12:0) (rxn08817), EC 3.1.1.5
   H2O + 2-dodecanoyl-sn-glycerol 3-phosphate <-> H+ + Glycerol-3-phosphate + ddca  (cytosol)
   Genes: peg.1824

163. glycerol-3-phosphate dehydrogenase (ubiquinone-8) (rxn08556), EC 1.1.5.3, 1.1.99.5
   Glycerol-3-phosphate + Ubiquinone-8 -> Glycerone-phosphate + Ubiquinol-8  (cytosol)
   Genes: peg.636

164. Lysophospholipase L1 (2-acylglycerophosphotidate, n-C14:1) (periplasm) (rxn08798), EC 3.1.1.5
   H2O + 1-tetradec-7-enoyl-sn-glycerol 3-phosphate <-> H+ + Glycerol-3-phosphate + tetradecenoate  (cytosol)
   Genes: peg.1824